One subsystem of blankName (saracardoso/Metabolic_Models), a genome-scale metabolic model of Homo sapiens: 17 reactions and 33 genes.

reaction | equation | compartment | EC | gene rule | PMID
MAR03933 | formylglutathione + H+ + NADH <-> hydroxymethylglutathione + NAD+ | cytosol | 1.1.1.284 | ADH5 | 18288723
MAR03937 | formylglutathione + H2O -> formate + GSH + H+ | cytosol | 3.1.2.12 | ESD | 18288723
MAR04116 | 2 GSH + H2O2 -> GSSG + 2 H2O | cytosol | 1.11.1.9, 1.11.1.15 | GPX7 or PRDX1 or PRDX6 or PRDX5 or GPX8 or PRDX3 or GPX4 or PRDX2 or GPX2 or GPX6 or GPX3 or GPX5 or GPX1 | 12427732, 2229017, 25178, 28781, 4209402, 6882790, 7437054 Closed in the default model.
MAR03868 | GSSG + H+ + NADH -> 2 GSH + NAD+ | cytosol | 1.8.1.7 | GSR | 10781871, 12821209, 237878, 31912, 4380255, 8981046, 9621574
MAR04175 | GSH + H2O -> cys-gly + glutamate | cytosol | 2.3.2.2, 3.4.11.4 | GGT5 or GGT1 or GGTLC2 or GGT7 or GGT2P or GGT6 or GGTLC3 | 1968061, 3511062 Closed in the default model.
MAR04328 | cys-gly + H2O -> cysteine + glycine | cytosol | 3.4.11.1, 3.4.11.2 | LAP3 or NPEPPS or ANPEP | 16189153, 9751082 Closed in the default model.
MAR04324 | ATP + cysteine + glutamate -> ADP + gamma-glutamyl-cysteine + H+ + Pi | cytosol | 6.3.2.2 | GCLC and GCLM | 10218110, 10978506
MAR04326 | ATP + gamma-glutamyl-cysteine + glycine -> ADP + GSH + H+ + Pi | cytosol | 6.3.2.3 | GSS | 10978506, 11080313, 2888673
MAR08769 | alanine [cytosol] + GSH [cytosol] -> (5-L-glutamyl)-L-amino acid [extracellular] + cys-gly [extracellular] | several | 2.3.2.2 | GGT5 or GGT1 or GGTLC2 or GGT7 or GGT2P or GGTLC1 or GGT6 | -
MAR08770 | (5-L-glutamyl)-L-amino acid [extracellular] -> 5-oxoproline [cytosol] + alanine [cytosol] | several | 2.3.2.4 | GGCT or GGACT | -
MAR03889 | 5-oxoproline + ATP + 2 H2O -> ADP + glutamate + H+ + Pi | cytosol | 3.5.2.9 | OPLAH | 10078874, 9516961 Closed in the default model.
MAR04329 | cys-gly + H2O -> cysteine + glycine | extracellular | 3.4.11.1, 3.4.11.2 | LAP3 or NPEPPS or ANPEP | 16189153, 9751082 Closed in the default model.
MAR04708 | gamma-glutamyl-cysteine -> 5-oxoproline + cysteine | cytosol | 2.3.2.4 | GGCT or GGACT | 6137189 Closed in the default model.
MAR04120 | 2 GSH + H2O2 -> GSSG + 2 H2O | extracellular | 1.11.1.9, 1.11.1.15 | GPX7 or PRDX1 or PRDX6 or PRDX5 or GPX8 or PRDX3 or GPX4 or PRDX2 or GPX2 or GPX6 or GPX3 or GPX5 or GPX1 | 12427732, 2229017, 25178, 28781, 4209402, 6882790, 7437054
MAR04176 | GSH + H2O -> cys-gly + glutamate | extracellular | 2.3.2.2, 3.4.11.4 | GGT5 or GGT1 or GGTLC2 or GGT7 or GGT2P or GGT6 or GGTLC3 | 1968061, 3511062 Closed in the default model.
MAR03869 | GSSG + H+ + NADH -> 2 GSH + NAD+ | mitochondria | 1.8.1.7 | GSR | 10781871, 12821209, 237878, 31912, 4380255, 8981046, 9621574 Closed in the default model.
MAR04121 | 2 GSH + H2O2 -> GSSG + 2 H2O | mitochondria | 1.11.1.9, 1.11.1.15 | GPX7 or PRDX1 or PRDX6 or PRDX5 or GPX8 or PRDX3 or GPX4 or PRDX2 or GPX2 or GPX6 or GPX3 or GPX5 or GPX1 | 12427732, 2229017, 25178, 28781, 4209402, 6882790, 7437054 Closed in the default model.

Genes: GSR, OPLAH, ADH5, ESD, GPX7, PRDX1, PRDX6, PRDX5, GPX8, PRDX3, GPX4, PRDX2, GPX2, GPX6, GPX3, GPX5, GPX1, GGT5, GGT1, GGTLC2, GGT7, GGT2P, GGT6, GGTLC3, GCLC, GCLM, GSS, LAP3, NPEPPS, ANPEP, GGCT, GGACT, GGTLC1

Subsystem: Glutathione metabolism